1207470.4 (emmamglass/PATHGENN): Chloroalkane and chloroalkene degradation
Organism: Streptococcus pyogenes M1 476
7 reactions and 5 genes.
The model file names no subsystems; reactions are grouped by the subsystem or pathway that their identifiers have in BiGG, VMH, KEGG or MetaCyc, so a group may be only a fragment of its pathway.
Gene identifiers with a prefix, such as sult:FA592_00015, appear to be sequence matches in KEGG and can belong to other species.

1. rxn03790, EC 1.97.1.8
   PCE + H+ <-> TCE + Cl-  (cytosol)
   Genes: sult:FA592_00015

2. rxn03792, EC 1.97.1.8
   H+ + TCE <-> cis-1,2-Dichloroethene + Cl-  (cytosol)
   Genes: sult:FA592_00015

3. rxn03791, EC 1.97.1.8
   H+ + TCE <-> trans-1,2-Dichloroethene + Cl-  (cytosol)
   Genes: sult:FA592_00015

4. cis-1,3-Dichloropropene chlorohydrolase, EC 3.8.1.5
   cis-1,3-Dichloropropene + H2O <-> H+ + Cl- + cis-3-Chloro-2-propene-1-ol  (cytosol)
   Genes: dia:Dtpsy_1592

5. 1,2-Dichloroethane halidohydrolase, EC 3.8.1.5
   Dutch liquid + H2O <-> 2-Chloroethanol + H+ + Cl-  (cytosol)
   Genes: dia:Dtpsy_1592

6. trans-1,3-Dichloropropene chlorohydrolase, EC 3.8.1.5
   trans-1,3-Dichloropropene + H2O <-> trans-3-Chloro-2-propene-1-ol + H+ + Cl-  (cytosol)
   Genes: dia:Dtpsy_1592

7. cis-3-Chloro-2-propene-1-ol:NAD+ oxidoreductase, EC 1.1.1.1
   cis-3-Chloro-2-propene-1-ol + NAD <-> cis-3-Chloroallyl aldehyde + NADH + H+  (cytosol)
   Genes: std:SPPN_10495 or spy:SPy_0044 or spz:M5005_Spy0039